A KEGG organism pathway
Organism: Clostridium acetobutylicum DSM 1731 (Prokaryotes > Bacteria > Clostridia > Clostridium)
Derived from the reference map by orthology, which does not show that the pathway is active here.

## Interactions and regulation (reference wiring, genes placed by orthology)
dpiB activates agrA by phosphorylation.
agrA induces expression of agrA, dpiB and SMB_G0079 [agrB].
agrA induces expression of SMB_P072 [blpA] and SMB_P073 [blpB].
luxS is linked to R-THMF (relation type not given).
SMB_G0079 [agrB] is linked to dpiB via GBAP.
vanR induces expression of vanR.

## Genes
luxS (SMB_G2978): S-ribosylhomocysteinase [K07173; EC 4.4.1.21]
SMB_G1859: host factor I protein Hfq [K03666]
parB (SMB_G3199): anthranilate synthase component I [K01657; EC 4.1.3.27]
trpGD (SMB_G3198): Para-aminobenzoate synthase component II [K01658; EC 4.1.3.27]
kdpE (SMB_G3718): KDP operon transcriptional regulatory protein KdpE [K07667]
crp (SMB_P081): CRP (cyclic AMP receptor protein) regulatory protein [K10914]
manB (SMB_G0340): Beta-mannanase [K01218; EC 3.2.1.78]
ribD (SMB_G0604): riboflavin biosynthesis protein RIBD (pirimidine deaminase and pirimidine reductase) [K11752; EC 3.5.4.26, 1.1.1.193]
SMB_G3588: hypothetical protein [K09936]
SMB_G0079: putative accessory regulator protein [K07813]
dpiB (SMB_G0081): histidine kinase-like ATPase [K07706; EC 2.7.13.3]
agrA (SMB_G0082): accessory regulator protein A [K07707]
dppE (SMB_G2702): peptide ABC-type transporter periplasmic-binding component [K15580]
oppA (SMB_G3673): oligopeptide ABC transporter, periplasmic substrate-binding component [K15580]
oppA (SMB_G3675): oligopeptide ABC transporter, periplasmic substrate-binding component [K15580]
SMB_G3681: Oligopeptide ABC transporter, periplasmic [K15580]
oppB (SMB_G3672): oligopeptide ABC transporter, permease component [K15581]
oppB (SMB_G3679): oligopeptide ABC transporter, permease component [K15581]
oppB (SMB_G3685): oligopeptide ABC transporter, permease component [K15581]
dppC (SMB_G3671): oligopeptide ABC transporter, permease component [K15582]
oppC (SMB_G3678): oligopeptide ABC transporter, permease component [K15582]
SMB_G3684: oligopeptide ABC transporter, permease component [K15582]
oppD (SMB_G3670): oligopeptide ABC transporter, ATPase component [K15583]
oppD (SMB_G3677): oligopeptide ABC transporter, ATPase component [K15583]
oppD (SMB_G3683): oligopeptide ABC transporter, ATPase component [K15583]
ykfD (SMB_G3669): oligopeptide ABC transporter, ATPase component [K10823]
appF (SMB_G3676): oligopeptide ABC transporter, ATPase component [K10823]
SMB_G3682: oligopeptide ABC transporter, ATPase component [K10823]
SMB_P072: ABC ATPase containing transporter [K20344]
SMB_P073: hypothetical protein [K20345]
appA (SMB_G0180): oligopeptide-binding protein, periplasmic component [K02035]
SMB_G2411: ABC-type dipeptide/oligopeptide/nickel transport [K02035]
SMB_G3215: oligopeptide ABC transporter, periplasmic binding component [K02035]
appB (SMB_G0181): oligopeptide transport permease protein [K02033]
oppB (SMB_G2410): oligopeptide ABC transporter, permease component [K02033]
SMB_G3216: oligopeptide ABC transporter, permease component [K02033]
SMB_G0182: oligopeptide transport permease protein [K02034]
appC (SMB_G2409): oligopeptide ABC transporter, permease component [K02034]
appC (SMB_G3217): oligopeptide ABC transporter, permease component [K02034]
appD (SMB_G0183): oligopeptide transport ATP-binding protein [K02031]
SMB_G3218: oligopeptide ABC transporter, ATPase component [K02031]
SMB_G0184: oligopeptide ABC transporter, ATP-binding protein [K02032]
appF (SMB_G3219): oligopeptide ABC transporter, ATPase component [K02032]
oxaA (SMB_G3779): putative inner membrane protein translocase component YidC [K03217]
secE (SMB_G3185): preprotein translocase subunit SecE [K03073]
secG (SMB_G0728): preprotein translocase subunit SecG [K03075]
secY (SMB_G3149): preprotein translocase subunit SecY [K03076]
yajC (SMB_G2315): preprotein translocase subunit YajC [K03210]
secA (SMB_G2882): preprotein translocase subunit SecA [K03070; EC 7.4.2.8]
ftsY (SMB_G1777): Signal recognition particle GTPase, FtsY [K03110]
ffh (SMB_G1779): Signal recognition particle GTPase Ffh [K03106; EC 3.6.5.4]
SMB_G2104: Spo0A protein [K07699]
SMB_G1037: phospholipase C related protein [K01114; EC 3.1.4.3]
phlc (SMB_P146): phospholipase C [K01114; EC 3.1.4.3]
vanR (SMB_G3556): response regulator [K20488]

The pathway described above: Quorum sensing - Clostridium acetobutylicum DSM 1731
KEGG pathway cae02024
Class: Cellular Processes > Cellular community - prokaryotes
